Cardiolipin Biosynthesis CL(16:0/18:1(9Z)/22:5(7Z,10Z,13Z,16Z,19Z)/20:4(5Z,8Z,11Z,14Z)) (SMP0280674)

Organism: Mus musculus
Category: Metabolite Pathway / Metabolic

Reactions among these elements:
1. Dihydroxyacetone phosphate + NADH => Glycerol 3-phosphate + NAD; enzyme: Glycerol-3-phosphate dehydrogenase [NAD(+)], cytoplasmic (Gpd1)
2. LysoPA(16:0/0:0) + Oleoyl-CoA => PA(16:0/18:1(9Z)) + Coenzyme A; enzyme: 1-Acyl-sn-glycerol-3-phosphate acyltransferase epsilon (Agpat5)
3. Cytidine triphosphate + PA(16:0/18:1(9Z)) => Pyrophosphate + CDP-DG(16:0/18:1(9Z)); enzyme: Phosphatidate cytidylyltransferase 2 (Cds2)
4. CDP-DG(16:0/18:1(9Z)) + Glycerol 3-phosphate => PGP(16:0/18:1(9Z)) + Cytidine monophosphate; enzyme: CDP-diacylglycerol--glycerol-3-phosphate 3-phosphatidyltransferase, mitochondrial (Pgs1)

Proteins:
Glycerol-3-phosphate dehydrogenase [NAD(+)], cytoplasmic (Gpd1, P13707); Glycerol-3-phosphate dehydrogenase [NAD(+)], cytoplasmic (Gpd1, Q5DTS5); 1-Acyl-sn-glycerol-3-phosphate acyltransferase epsilon (Agpat5, Q9D1E8); 1-acyl-sn-glycerol-3-phosphate acyltransferase epsilon (Agpat5, Q8CGN6); Phosphatidate cytidylyltransferase 2 (Cds2, Q99L43); Phosphatidate cytidylyltransferase 2 (Cds2, Q6NSU1); CDP-diacylglycerol--glycerol-3-phosphate 3-phosphatidyltransferase, mitochondrial (Pgs1, Q8BHF7); CDP-diacylglycerol--glycerol-3-phosphate 3-phosphatidyltransferase, mitochondrial (Pgs1, Q8R4R7); Phosphatidylglycerophosphatase and protein-tyrosine phosphatase 1 (Ptpmt1, Q66GT5); Phosphatidylglycerophosphatase and protein-tyrosine phosphatase 1 (Ptpmt1, Q9D622); Glycerol-3-phosphate acyltransferase; Cardiolipin synthase

Genes in the diagram:
Gpam, Crls1

Metabolites:
CDP-DG(16:0/18:1(9Z)); CDP-DG(22:5(7Z,10Z,13Z,16Z,19Z)/20:4(5Z,8Z,11Z,14Z)); Coenzyme A; Cytidine monophosphate; Cytidine triphosphate; Dihydroxyacetone phosphate; Glycerol 3-phosphate; Hydrogen Ion; LysoPA(16:0/0:0); NAD; NADH; Oleoyl-CoA; PA(16:0/18:1(9Z)); PG(16:0/16:0); PGP(16:0/18:1(9Z)); Phosphate; Pyrophosphate; Water

Description:
Cardiolipin (CL) is an important component of the inner mitochondrial membrane where it constitutes about 20% of the total lipid composition. It is essential for the optimal function of numerous enzymes that are involved in mitochondrial energy metabolism (Wikipedia). Cardiolipin biosynthesis occurs mainly in the mitochondria, but there also exists an alternative synthesis route for CDP-diacylglycerol that takes place in the endoplasmic reticulum. This second route may supplement this pathway. All membrane-localized enzymes are coloured dark green in the image. First, dihydroxyacetone phosphate (or glycerone phosphate) from glycolysis is used by the cytosolic enzyme glycerol-3-phosphate dehydrogenase [NAD(+)] to synthesize sn-glycerol 3-phosphate. Second, the mitochondrial outer membrane enzyme glycerol-3-phosphate acyltransferase esterifies an acyl-group to the sn-1 position of sn-glycerol 3-phosphate to form 1-acyl-sn-glycerol 3-phosphate (lysophosphatidic acid or LPA). Third, the enzyme 1-acyl-sn-glycerol-3-phosphate acyltransferase converts LPA into phosphatidic acid (PA or 1,2-diacyl-sn-glycerol 3-phosphate) by esterifying an acyl-group to the sn-2 position of the glycerol backbone. PA is then transferred to the inner mitochondrial membrane to continue cardiolipin synthesis. Fourth, magnesium-dependent phosphatidate cytidylyltransferase catalyzes the conversion of PA into CDP-diacylglycerol. Fifth, CDP-diacylglycerol--glycerol-3-phosphate 3-phosphatidyltransferase synthesizes phosphatidylglycerophosphate (PGP). Sixth, phosphatidylglycerophosphatase and protein-tyrosine phosphatase dephosphorylates PGP to form phosphatidylglycerol (PG). Last, cardiolipin synthase catalyzes the synthesis of cardiolipin by transferring a phosphatidyl group from a second CDP-diacylglycerol to PG. It requires a divalent metal cation cofactor.

References:
PMID 3027100, PMID 3755721, PMID 3015943, PMID 1721057, PMID 16682971, PMID 16141072